De Novo Triacylglycerol Biosynthesis TG(i-24:0/a-21:0/14:0) (PW167731)

Organism: Bos taurus
Category: Metabolic
Propagated by homology from PW043821

Summary:
A triglyceride (TG, triacylglycerol, TAG, or triacylglyceride) is an ester derived from glycerol and three fatty acids. Triglycerides are the main constituents of body fat in humans and other animals, as well as vegetable fat. They are also present in the blood to enable the bidirectional transference of adipose fat and blood glucose from the liver, and are a major component of human skin oils. (Wikipedia) De novo biosynthesis of triglycerides is also known as the phosphatidic acid pathway, and it is mainly associated with the liver and adipose tissue. All membrane-localized enzymes are coloured dark green in the image. First, dihydroxyacetone phosphate (or glycerone phosphate) from glycolysis is used by the cytosolic enzyme glycerol-3-phosphate dehydrogenase [NAD(+)] to synthesize sn-glycerol 3-phosphate. Second, the mitochondrial outer membrane enzyme glycerol-3-phosphate acyltransferase esterifies an acyl-group to the sn-1 position of sn-glycerol 3-phosphate to form 1-acyl-sn-glycerol 3-phosphate (lysophosphatidic acid or LPA). The next three steps are localized to the endoplasmic reticulum membrane. The enzyme 1-acyl-sn-glycerol-3-phosphate acyltransferase converts LPA into phosphatidic acid (1,2-diacyl-sn-glycerol 3-phosphate) by esterifying an acyl-group to the sn-2 position of the glycerol backbone. Next, magnesium-dependent phosphatidate phosphatase catalyzes the conversion of phosphatidic acid into diacylglycerol. Last, the enzyme diacylglycerol O-acyltransferase synthesizes triacylglycerol from diacylglycerol and a fatty acyl-CoA.

Reactions among these elements:
1. Dihydroxyacetone phosphate + NADH => Glycerol 3-phosphate + NAD; catalysed by Glycerol-3-phosphate dehydrogenase [NAD(+)], cytoplasmic (GPD1)
2. Isotetracosanoyl-CoA + Glycerol 3-phosphate => Coenzyme A + LysoPA(i-24:0/0:0); catalysed by Glycerol-3-phosphate acyltransferase (GNPAT)
3. LysoPA(i-24:0/0:0) + Anteisoheneicosanoyl-CoA => Coenzyme A + PA(i-24:0/a-21:0); catalysed by 1-Acyl-sn-glycerol-3-phosphate acyltransferase
4. PA(i-24:0/a-21:0) + Water => DG(i-24:0/a-21:0/0:0) + Phosphate; catalysed by Phosphatidate phosphatase
5. DG(i-24:0/a-21:0/0:0) + Tetradecanoyl-CoA  => TG(i-24:0/a-21:0/14:0) + Coenzyme A; catalysed by Diacylglycerol O-acyltransferase

Proteins:
Glycerol-3-phosphate dehydrogenase [NAD(+)], cytoplasmic (GPD1, Q5EA88)

Metabolites:
Anteisoheneicosanoyl-CoA; Coenzyme A; DG(i-24:0/a-21:0/0:0); Dihydroxyacetone phosphate; Glycerol 3-phosphate; Hydrogen Ion; Isotetracosanoyl-CoA; LysoPA(i-24:0/0:0); NAD; NADH; PA(i-24:0/a-21:0); Phosphate; Tetradecanoyl-CoA ; TG(i-24:0/a-21:0/14:0); Water